Cardiolipin Biosynthesis CL(a-13:0/i-18:0/a-25:0/i-12:0)[rac] (SMP0574480)

Organism: Bos taurus
Category: Metabolite Pathway / Metabolic
Propagated by homology from SMP0460520

Summary
Cardiolipin (CL) is an important component of the inner mitochondrial membrane where it constitutes about 20% of the total lipid composition. It is essential for the optimal function of numerous enzymes that are involved in mitochondrial energy metabolism (Wikipedia). Cardiolipin biosynthesis occurs mainly in the mitochondria, but there also exists an alternative synthesis route for CDP-diacylglycerol that takes place in the endoplasmic reticulum. This second route may supplement this pathway. All membrane-localized enzymes are coloured dark green in the image. First, dihydroxyacetone phosphate (or glycerone phosphate) from glycolysis is used by the cytosolic enzyme glycerol-3-phosphate dehydrogenase [NAD(+)] to synthesize sn-glycerol 3-phosphate. Second, the mitochondrial outer membrane enzyme glycerol-3-phosphate acyltransferase esterifies an acyl-group to the sn-1 position of sn-glycerol 3-phosphate to form 1-acyl-sn-glycerol 3-phosphate (lysophosphatidic acid or LPA). Third, the enzyme 1-acyl-sn-glycerol-3-phosphate acyltransferase converts LPA into phosphatidic acid (PA or 1,2-diacyl-sn-glycerol 3-phosphate) by esterifying an acyl-group to the sn-2 position of the glycerol backbone. PA is then transferred to the inner mitochondrial membrane to continue cardiolipin synthesis. Fourth, magnesium-dependent phosphatidate cytidylyltransferase catalyzes the conversion of PA into CDP-diacylglycerol. Fifth, CDP-diacylglycerol--glycerol-3-phosphate 3-phosphatidyltransferase synthesizes phosphatidylglycerophosphate (PGP). Sixth, phosphatidylglycerophosphatase and protein-tyrosine phosphatase dephosphorylates PGP to form phosphatidylglycerol (PG). Last, cardiolipin synthase catalyzes the synthesis of cardiolipin by transferring a phosphatidyl group from a second CDP-diacylglycerol to PG. It requires a divalent metal cation cofactor.

References
PMID 16305752, PMID 16276094, PMID 19393038